De Novo Triacylglycerol Biosynthesis TG(20:2(11Z,14Z)/20:5(5Z,8Z,11Z,14Z,17Z)/22:0) (SMP0067790, PW068800)

Organism: Mus musculus
Category: Metabolite Pathway / Metabolic

Summary
A triglyceride (TG, triacylglycerol, TAG, or triacylglyceride) is an ester derived from glycerol and three fatty acids. Triglycerides are the main constituents of body fat in humans and other animals, as well as vegetable fat. They are also present in the blood to enable the bidirectional transference of adipose fat and blood glucose from the liver, and are a major component of human skin oils (Wikipedia). De novo biosynthesis of triglycerides is also known as the phosphatidic acid pathway, and it is mainly associated with the liver and adipose tissue. All membrane-localized enzymes are coloured dark green in the image. First, dihydroxyacetone phosphate (or glycerone phosphate) from glycolysis is used by the cytosolic enzyme glycerol-3-phosphate dehydrogenase [NAD(+)] to synthesize sn-glycerol 3-phosphate. Second, the mitochondrial outer membrane enzyme glycerol-3-phosphate acyltransferase esterifies an acyl-group to the sn-1 position of sn-glycerol 3-phosphate to form 1-acyl-sn-glycerol 3-phosphate (lysophosphatidic acid or LPA). The next three steps are localized to the endoplasmic reticulum membrane. The enzyme 1-acyl-sn-glycerol-3-phosphate acyltransferase converts LPA into phosphatidic acid (1,2-diacyl-sn-glycerol 3-phosphate) by esterifying an acyl-group to the sn-2 position of the glycerol backbone. Next, magnesium-dependent phosphatidate phosphatase catalyzes the conversion of phosphatidic acid into diacylglycerol. Last, the enzyme diacylglycerol O-acyltransferase synthesizes triacylglycerol from diacylglycerol and a fatty acyl-CoA.

Reactions and transport
1. NADH + Dihydroxyacetone phosphate + Hydrogen Ion => NAD + Glycerol 3-phosphate; enzyme: Glycerol-3-phosphate dehydrogenase [NAD(+)], cytoplasmic (Gpd1)
2. Eicosadienoyl-CoA + Glycerol 3-phosphate => Coenzyme A + LPA(20:2(11Z,14Z)/0:0); enzyme: Glycerol-3-phosphate acyltransferase 1, mitochondrial (Gpam)
3. Transport: LPA(20:2(11Z,14Z)/0:0) [Mitochondrial Outer Membrane] => LPA(20:2(11Z,14Z)/0:0) [Endoplasmic Reticulum Membrane]
4. Eicosapentaenoyl-CoA + LPA(20:2(11Z,14Z)/0:0) => Coenzyme A + PA(20:2(11Z,14Z)/20:5(5Z,8Z,11Z,14Z,17Z)); enzyme: 1-acyl-sn-glycerol-3-phosphate acyltransferase beta (Agpat2)
5. Water + PA(20:2(11Z,14Z)/20:5(5Z,8Z,11Z,14Z,17Z)) => DG(20:2(11Z,14Z)/20:5(5Z,8Z,11Z,14Z,17Z)/0:0) + Phosphate; enzyme: Phosphatidate phosphatase LPIN1 (Lpin1)
6. DG(20:2(11Z,14Z)/20:5(5Z,8Z,11Z,14Z,17Z)/0:0) + Docosanoyl-CoA => Coenzyme A + TG(20:2(11Z,14Z)/20:5(5Z,8Z,11Z,14Z,17Z)/22:0); enzyme: Diacylglycerol O-acyltransferase 1 (Dgat1)

Linked pathways
Glycolysis via Dihydroxyacetone phosphate

Proteins
Diacylglycerol O-acyltransferase 1 (Dgat1, Q9Z2A7); Glycerol-3-phosphate acyltransferase 1, mitochondrial (Gpam, Q61586); Phosphatidate phosphatase LPIN1 (Lpin1, Q91ZP3); 1-acyl-sn-glycerol-3-phosphate acyltransferase beta (Agpat2, Q8K3K7); Glycerol-3-phosphate dehydrogenase [NAD(+)], cytoplasmic (Gpd1, P13707)

Metabolites
Coenzyme A; DG(20:2(11Z,14Z)/20:5(5Z,8Z,11Z,14Z,17Z)/0:0); Dihydroxyacetone phosphate; Docosanoyl-CoA; Eicosadienoyl-CoA; Eicosapentaenoyl-CoA; Glycerol 3-phosphate; Hydrogen Ion; LPA(20:2(11Z,14Z)/0:0); NAD; NADH; PA(20:2(11Z,14Z)/20:5(5Z,8Z,11Z,14Z,17Z)); Phosphate; TG(20:2(11Z,14Z)/20:5(5Z,8Z,11Z,14Z,17Z)/22:0); Water

References
PMID 8944226, PMID 3027100, PMID 3755721, PMID 3015943, PMID 11792863, PMID 11138012, PMID 16141072